Rectum.out.p_ctg.gfa.seq.fa.len.circular.fa.160 (ParkinsonLab/ChickenGIT_modeling): UMP biosynthesis III
Organism: an organism or community that the file does not name
6 reactions and 5 genes.

reaction | equation | compartment | EC | gene rule | PMID
hydrogen-carbonate:L-glutamine amido-ligase (ADP-forming, carbamate-phosphorylating) | H2O + 2 ATP + L-Glutamine + H2CO3 → 2 ADP + Phosphate + 2 H+ + Carbamoylphosphate + L-Glutamate | cytosol | 6.3.5.5, 2.7.2.9 | Rectum_out_p_ctg_gfa_seq_fa_len_circular_646689_647753 and Rectum_out_p_ctg_gfa_seq_fa_len_circular_647824_650943 | -
Carbamoyl-phosphate:L-aspartate carbamoyltransferase | Carbamoylphosphate + L-Aspartate ⇌ Phosphate + H+ + N-Carbamoyl-L-aspartate | cytosol | 2.1.3.2 | Rectum_out_p_ctg_gfa_seq_fa_len_circular_652360_653274 | -
Orotidine-5'-phosphate:diphosphate phospho-alpha-D-ribosyl-transferase | PRPP + Orotate → H+ + PPi + Orotidylic acid | cytosol | 2.4.2.10 | Rectum_out_p_ctg_gfa_seq_fa_len_circular_651731_652339 | -
orotidine-5'-phosphate carboxy-lyase (UMP-forming) | H+ + Orotidylic acid → CO2 + UMP | cytosol | 4.1.1.23 | Rectum_out_p_ctg_gfa_seq_fa_len_circular_650995_651690 | -
rxn07456 | 2 ATP + NH3 + H2CO3 → 2 ADP + Phosphate + 2 H+ + Carbamoylphosphate | cytosol | 6.3.5.5, 2.7.2.9 | Rectum_out_p_ctg_gfa_seq_fa_len_circular_646689_647753 and Rectum_out_p_ctg_gfa_seq_fa_len_circular_647824_650943 | -
5-fluorouridine monophosphate:diphosphate phospho-alpha-D-ribosyl-transferase | PRPP + 5-FU → PPi + 5-Fluorouridine monophosphate | cytosol | 2.4.2.10 | Rectum_out_p_ctg_gfa_seq_fa_len_circular_651731_652339 | -